Arginine and proline metabolism in an organism or community that the file does not name
Subsystem of FNEB6-bin-1_model_KBase_model (celawson87/reverseEcology), a genome-scale metabolic model of an organism or community that the file does not name. It holds 24 reactions and 20 genes.
The model file names no subsystems; reactions are grouped by the subsystem or pathway that their identifiers have in BiGG, VMH, KEGG or MetaCyc, so a group may be only a fragment of its pathway.

1. trans-4-Hydroxy-L-proline 2-epimerase, EC 5.1.1.8
   trans-4-Hydroxy-L-proline <-> cis-4-Hydroxy-D-proline  (cytosol_0)
   Genes: FNEB6-bin-1.genome.CDS.2054

2. cis-4-Hydroxy-D-proline:oxygen oxidoreductase (deaminating), EC 1.4.3.3
   O2 + cis-4-Hydroxy-D-proline -> H2O2 + H+ + 1-Pyrroline-4-hydroxy-2-carboxylate  (cytosol_0)
   Genes: FNEB6-bin-1.genome.CDS.2058

3. 1-Pyrroline-4-hydroxy-2-carboxylate aminohydrolase (decyclizing), EC 3.5.4.22
   NH3 + 2,5-Dioxopentanoate -> H2O + H+ + 1-Pyrroline-4-hydroxy-2-carboxylate  (cytosol_0)
   Genes: FNEB6-bin-1.genome.CDS.2055

4. L-glutamate 5-semialdehyde dehydratase (spontaneous)
   L-Glutamate5-semialdehyde -> H2O + H+ + 1-Pyrroline-5-carboxylate  (cytosol_0)
   Genes: unknown gene

5. Proline dehydrogenase, EC 1.5.99.8
   FAD + L-Proline <-> FADH2 + 1-Pyrroline-5-carboxylate  (cytosol_0)
   Genes: FNEB6-bin-1.genome.CDS.1859

6. L-Proline:NADP+ 5-oxidoreductase, EC 1.5.1.2
   NADP + L-Proline <-> NADPH + 2 H+ + 1-Pyrroline-5-carboxylate  (cytosol_0)
   Genes: FNEB6-bin-1.genome.CDS.1615

7. L-Proline:NAD+ 5-oxidoreductase, EC 1.5.1.2
   NAD + L-Proline <-> NADH + 2 H+ + 1-Pyrroline-5-carboxylate  (cytosol_0)
   Genes: FNEB6-bin-1.genome.CDS.1615

8. gamma-glutamyl-gamma aminobutyric acid dehydrogenase, EC 1.2.1.-
   H2O + NADP + gamma-glutamyl-gamma-butyraldehyde -> NADPH + 2 H+ + gamma-Glutamyl-GABA  (cytosol_0)
   Genes: FNEB6-bin-1.genome.CDS.1943

9. N2-Acetyl-L-ornithine:2-oxoglutarate aminotransferase, EC 2.6.1.11
   2-Oxoglutarate + N-Acetylornithine <-> L-Glutamate + 2-Acetamido-5-oxopentanoate  (cytosol_0)
   Genes: FNEB6-bin-1.genome.CDS.2547

10. ATP:L-glutamate 5-phosphotransferase, EC 2.7.2.11
   ATP + L-Glutamate <-> ADP + L-Glutamyl 5-phosphate  (cytosol_0)
   Genes: FNEB6-bin-1.genome.CDS.2507

11. ATP:N-acetyl-L-glutamate 5-phosphotransferase, EC 2.7.2.8
   ATP + N-Acetyl-L-glutamate <-> ADP + n-acetylglutamyl-phosphate  (cytosol_0)
   Genes: ((FNEB6-bin-1.genome.CDS.2548)) or ((FNEB6-bin-1.genome.CDS.2548))

12. N acetyl L glutamate 5 semialdehyde NADP 5 oxidoreductase phosphrylating, EC 1.2.1.38
   NADPH + H+ + n-acetylglutamyl-phosphate -> NADP + Phosphate + 2-Acetamido-5-oxopentanoate  (cytosol_0)
   Genes: FNEB6-bin-1.genome.CDS.2549

13. carbamoyl-phosphate:N2-acetyl-L-ornithine carbamoyltransferase, EC 2.1.3.9
   Carbamoylphosphate + N-Acetylornithine -> Phosphate + H+ + N-Acetyl-L-citrulline  (cytosol_0)
   Genes: FNEB6-bin-1.genome.CDS.2569

14. trans 4 Hydroxy L proline acceptor oxidoreductase, EC 1.5.-.-
   FAD + trans-4-Hydroxy-L-proline <-> FADH2 + 3-Hydroxy-L-1-pyrroline-5-carboxylate  (cytosol_0)
   Genes: FNEB6-bin-1.genome.CDS.1859

15. 4-Aminobutyraldehyde:NAD+ oxidoreductase, EC 1.2.1.3
   H2O + NADP + 4-Aminobutanal -> NADPH + 2 H+ + GABA  (cytosol_0)
   Genes: FNEB6-bin-1.genome.CDS.2717 or FNEB6-bin-1.genome.CDS.2435 or FNEB6-bin-1.genome.CDS.2087 or FNEB6-bin-1.genome.CDS.2716

16. 4-Guanidinobutanoate amidinohydrolase, EC 3.5.3.7
   H2O + 4-Guanidinobutanoate <-> Urea + GABA  (cytosol_0)
   Genes: FNEB6-bin-1.genome.CDS.1653

17. L Arginine 4 aminobutanoate amidinotransferase, EC 2.1.4.1
   L-Arginine + GABA <-> Ornithine + 4-Guanidinobutanoate  (cytosol_0)
   Genes: FNEB6-bin-1.genome.CDS.2570

18. L ornithine carboxy lyase putrescine forming, EC 4.1.1.17
   Ornithine + H+ -> CO2 + Putrescine  (cytosol_0)
   Genes: FNEB6-bin-1.genome.CDS.2188

19. Carbamoyl-phosphate:L-ornithine carbamoyltransferase, EC 2.1.3.3
   Ornithine + Carbamoylphosphate -> Phosphate + H+ + Citrulline  (cytosol_0)
   Genes: FNEB6-bin-1.genome.CDS.2204

20. 4-aminobutanal:NAD+ 1-oxidoreductase, EC 1.2.1.-, 1.2.1.19, 1.2.1.3
   H2O + NAD + 4-Aminobutanal -> NADH + 2 H+ + GABA  (cytosol_0)
   Genes: ((FNEB6-bin-1.genome.CDS.2716 or FNEB6-bin-1.genome.CDS.2087 or FNEB6-bin-1.genome.CDS.2435 or FNEB6-bin-1.genome.CDS.2717)) or ((FNEB6-bin-1.genome.CDS.1907)) or ((FNEB6-bin-1.genome.CDS.1943))

21. rxn05126, EC 1.2.1.-
   H2O + NAD + gamma-glutamyl-gamma-butyraldehyde -> NADH + 2 H+ + gamma-Glutamyl-GABA  (cytosol_0)
   Genes: FNEB6-bin-1.genome.CDS.1943

22. L-Glutamate 5-semialdehyde:NAD+ oxidoreductase, EC 1.2.1.88, 1.5.1.12
   H2O + NAD + L-Glutamate5-semialdehyde -> NADH + L-Glutamate + 2 H+  (cytosol_0)
   Genes: FNEB6-bin-1.genome.CDS.1859

23. proline racemase, EC 5.1.1.4
   L-Proline <-> D-Proline  (cytosol_0)
   Genes: FNEB6-bin-1.genome.CDS.2054

24. D-Proline:oxygen oxidoreductase (deaminating), EC 1.4.3.3
   O2 + D-Proline -> H2O2 + H+ + 1-Pyrroline-2-carboxylate  (cytosol_0)
   Genes: FNEB6-bin-1.genome.CDS.2058

Genes: FNEB6-bin-1.genome.CDS.2054, FNEB6-bin-1.genome.CDS.2507, FNEB6-bin-1.genome.CDS.2188, FNEB6-bin-1.genome.CDS.2055, FNEB6-bin-1.genome.CDS.1943, FNEB6-bin-1.genome.CDS.1859, FNEB6-bin-1.genome.CDS.2058, FNEB6-bin-1.genome.CDS.2547, FNEB6-bin-1.genome.CDS.1653, FNEB6-bin-1.genome.CDS.2548, FNEB6-bin-1.genome.CDS.1615, FNEB6-bin-1.genome.CDS.2569, FNEB6-bin-1.genome.CDS.2570, FNEB6-bin-1.genome.CDS.2717, FNEB6-bin-1.genome.CDS.2435, FNEB6-bin-1.genome.CDS.2087, FNEB6-bin-1.genome.CDS.2716, FNEB6-bin-1.genome.CDS.1907, FNEB6-bin-1.genome.CDS.2549, FNEB6-bin-1.genome.CDS.2204